AGORA2 Parabacteroides merdae CL03T12C32: Heme synthesis
Organism: Parabacteroides merdae CL03T12C32
7 reactions and 1 gene.
Reactions are grouped by the subsystem they have in other AGORA2 strains.

1. glutamate-1-semialdehyde aminotransferase, EC 5.4.3.8
   L-Glutamate 1-semialdehyde <=> 5-Amino-4-oxopentanoate  (cytoplasm)

2. Porphobilinogen Synthase, EC 4.2.1.24
   2 5-Amino-4-oxopentanoate => 2 H2O + H+ + Porphobilinogen  (cytoplasm)

3. Hydroxymethylbilane Synthase, EC 2.5.1.61, 4.3.1.8
   H2O + 4 Porphobilinogen => Hydroxymethylbilane + 4 Ammonium  (cytoplasm)

4. Uroporphyrinogen-Iii Synthase, EC 4.2.1.75
   Hydroxymethylbilane => H2O + Uroporphyrinogen III  (cytoplasm)

5. Uroporphyrinogen Decarboxylase (Uroporphyrinogen Iii), EC 4.1.1.37
   4 H+ + Uroporphyrinogen III => 4 CO2 + Coproporphyrinogen III  (cytoplasm)

6. protoporphyrin hydrolase, EC 1.3.3.4
   3 O2 + 2 Protoporphyrinogen IX => 6 H2O + 2 Protoporphyrin  (cytoplasm)
   Genes: HMPREF1060_RS12575

7. Ferrochelatase, Cytosol
   Fe2+ + Protoporphyrin => 2 H+ + Protoheme  (cytoplasm)